PHLOROGLUCINOL-DEG-PWY in an organism or community that the file does not name
Subsystem of AOryzifermentans (Anna-cell/mimeco), a genome-scale metabolic model of an organism or community that the file does not name. It holds 5 reactions and 1 gene.

- Acetate + Butyryl-CoA <-> Acetyl-CoA + Butyrate in the cytosol. Butanoyl-CoA:acetate CoA-transferase (EC 2.8.3.1, 2.8.3.8), encoded by WP_089179442.1.
- Acetate + Acetoacetyl-CoA <-> Acetyl-CoA + Acetoacetate in the cytosol. Acetoacetyl-CoA:acetate CoA-transferase (EC 2.8.3.1, 2.8.3.8), encoded by WP_089179442.1.
- H+ + Acetyl-CoA + 3-Hydroxy-5-oxohexanoate <-> Acetate + 3-Hydroxy-5-oxohexanoyl-CoA in the cytosol. 3-hydroxy-5-oxohexanoyl-CoA:acetate CoA-transferase (EC 2.8.3.1, 2.8.3.8), encoded by WP_089179442.1.
- Acetate + Acyl-CoA -> H+ + Acetyl-CoA + Alkanate in the cytosol. Acyl-CoA:acetate CoA-transferase (EC 2.8.3.1, 2.8.3.8), encoded by WP_089179442.1.
- Acetyl-CoA + Hexanoate <-> Acetate + Hexanoyl-CoA in the cytosol. Acetyl-CoA:hexanoate-CoA transferase (EC 2.8.3.1, 2.8.3.8), encoded by WP_089179442.1.